# Cardiolipin Biosynthesis CL(11:0/i-18:0/19:0/i-22:0) (PW190288)

Organism: Homo sapiens
Category: Metabolic

## Description
Cardiolipin (CL) is an important component of the inner mitochondrial membrane where it constitutes about 20% of the total lipid composition. It is essential for the optimal function of numerous enzymes that are involved in mitochondrial energy metabolism (Wikipedia). Cardiolipin biosynthesis occurs mainly in the mitochondria, but there also exists an alternative synthesis route for CDP-diacylglycerol that takes place in the endoplasmic reticulum. This second route may supplement this pathway. All membrane-localized enzymes are coloured dark green in the image. First, dihydroxyacetone phosphate (or glycerone phosphate) from glycolysis is used by the cytosolic enzyme glycerol-3-phosphate dehydrogenase [NAD(+)] to synthesize sn-glycerol 3-phosphate. Second, the mitochondrial outer membrane enzyme glycerol-3-phosphate acyltransferase esterifies an acyl-group to the sn-1 position of sn-glycerol 3-phosphate to form 1-acyl-sn-glycerol 3-phosphate (lysophosphatidic acid or LPA). Third, the enzyme 1-acyl-sn-glycerol-3-phosphate acyltransferase converts LPA into phosphatidic acid (PA or 1,2-diacyl-sn-glycerol 3-phosphate) by esterifying an acyl-group to the sn-2 position of the glycerol backbone. PA is then transferred to the inner mitochondrial membrane to continue cardiolipin synthesis. Fourth, magnesium-dependent phosphatidate cytidylyltransferase catalyzes the conversion of PA into CDP-diacylglycerol. Fifth, CDP-diacylglycerol--glycerol-3-phosphate 3-phosphatidyltransferase synthesizes phosphatidylglycerophosphate (PGP). Sixth, phosphatidylglycerophosphatase and protein-tyrosine phosphatase dephosphorylates PGP to form phosphatidylglycerol (PG). Last, cardiolipin synthase catalyzes the synthesis of cardiolipin by transferring a phosphatidyl group from a second CDP-diacylglycerol to PG. It requires a divalent metal cation cofactor.

## Reactions among these elements
1. Dihydroxyacetone phosphate + NADH => Glycerol 3-phosphate + NAD; enzyme: Glycerol-3-phosphate dehydrogenase [NAD(+)], cytoplasmic (GPD1)

## Proteins
Glycerol-3-phosphate dehydrogenase [NAD(+)], cytoplasmic (GPD1, P21695); 1-Acyl-sn-glycerol-3-phosphate acyltransferase epsilon (AGPAT5, Q9NUQ2); Phosphatidate cytidylyltransferase 2 (CDS2, O95674); CDP-diacylglycerol--glycerol-3-phosphate 3-phosphatidyltransferase, mitochondrial (PGS1, Q32NB8); Phosphatidylglycerophosphatase and protein-tyrosine phosphatase 1 (PTPMT1, Q8WUK0); Glycerol-3-phosphate acyltransferase

## Genes in the diagram
GPAM

## Metabolites
Coenzyme A; Cytidine monophosphate; Cytidine triphosphate; Dihydroxyacetone phosphate; Glycerol 3-phosphate; Hydrogen Ion; Isooctadecanoyl-CoA; NAD; NADH; PG(16:0/16:0); Phosphate; Pyrophosphate; Undecanoyl-CoA; Water

## References
PMID 16678169, PMID 21173190, PMID 22409430, PMID 18238778